One subsystem of lista-GEM (LabFisUFV/lista-GEM), a genome-scale metabolic model of an organism or community that the file does not name: 5 reactions and 6 genes.
The model file names no subsystems; reactions are grouped by the subsystem or pathway that their identifiers have in BiGG, VMH, KEGG or MetaCyc, so a group may be only a fragment of its pathway.

- 6-O-[alpha-D-mannosyl-(1->4)-alpha-D-glucosaminyl]-O-acyl-1-phosphatidyl-1D-myo-inositol + phosphatidylethanolamine backbone <=> 6-O-{2-O-[(2-aminoethyl)phosphoryl]-alpha-D-mannosyl-(1->4)-alpha-D-glucosaminyl}-O-acyl-1-phosphatidyl-1D-myo-inositol in the endoplasmic reticulum. GPI-anchor assembly, step 6 (EC 2.-.-.-), encoded by ODQ74631.1. Included by getModelFromHomology
- 6-O-{2-O-[(2-aminoethyl)phosphoryl]-alpha-D-mannosyl-(1->4)-alpha-D-glucosaminyl}-O-acyl-1-phosphatidyl-1D-myo-inositol + dolichyl D-mannosyl phosphate <=> dolichyl phosphate + 6-O-{alpha-D-mannosyl-(1->6)-2-O-[(2-aminoethyl)phosphoryl]-alpha-D-mannosyl-(1->4)-alpha-D-glucosaminyl}-O-acyl-1-phosphatidyl-1D-myo-inositol in the endoplasmic reticulum. GPI-anchor assembly, step 7 (EC 2.4.1.-), encoded by ODQ70713.1. Identified from homology to Yarrowia lipolytica
- H2O + 6-(N-acetyl-alpha-D-glucosaminyl)-1-phosphatidyl-1D-myo-inositol <=> 6-(alpha-D-glucosaminyl)-1-phosphatidyl-1D-myo-inositol + H+ + acetate in the endoplasmic reticulum. GPI-anchor assembly, step 2 (EC 3.5.1.89), encoded by ODQ72384.1. Identified from homology to Yarrowia lipolytica
- 6-(alpha-D-glucosaminyl)-1-phosphatidyl-1D-myo-inositol + palmitoyl-CoA <=> 6-(alpha-D-glucosaminyl)-O-acyl-1-phosphatidyl-1D-myo-inositol + CoA in the endoplasmic reticulum. acylation of GPI inositol at 2 position, GPI-anchor assembly, step 3 (EC 2.3.-.-), encoded by ODQ73462.1. Included by getModelFromHomology
- phosphatidylethanolamine backbone + 6-O-{alpha-D-mannosyl-(1->2)-alpha-D-mannosyl-(1->6)-2-O-[(2-aminoethyl)phosphoryl]-alpha-D-mannosyl-(1->4)-alpha-D-glucosaminyl}-O-acyl-1-phosphatidyl-1D-myo-inositol <=> 6-[6-(2-aminoethylphosphoryl)-alpha-mannosyl-(1->6)-2-(2-aminoethylphosphoryl)-alpha-mannosyl-(1->6)-alpha-2-(2-aminoethylphosphoryl)mannosyl-(1->4)-alpha-glucosaminyl]-O-acyl-1-phosphatidyl-1D-myo-inositol + diglyceride backbone in the endoplasmic reticulum. GPI-anchor assembly, step 9 (EC 2.-.-.-), encoded by ODQ71751.1 or ODQ76697.1. Identified from homology to Yarrowia lipolytica

Genes: ODQ73462.1, ODQ74631.1, ODQ72384.1, ODQ70713.1, ODQ71751.1, ODQ76697.1

Subsystem: Glycosylphosphatidylinositol (GPI)-anchor biosynthesis